One subsystem of Path2Models BMID000000141285, a genome-scale metabolic model of Escherichia coli O9:H4 (strain HS): 16 reactions and 25 genes.
The model assigns no subsystems; reactions are grouped by the KEGG pathway of their KEGG reaction, so a group may be only a fragment of its pathway. Arrows are two-way because the pipeline did not curate directions.

1. ATP:L-aspartate 4-phosphotransferase, EC 2.7.2.4
   ATP + L-aspartate(1-) <-> 4-phosphonato-L-aspartic acid(2-) + ADP  (intracellular)
   Genes: EcHS_A0003 or EcHS_A4174 or EcHS_A4263 or MetaCyc_GHHI_2_MONOMER

2. L-Aspartate-4-semialdehyde:NADP+ oxidoreductase (phosphorylating), EC 1.2.1.11
   H(+) + 4-phosphonato-L-aspartic acid(2-) + NADPH <-> L-aspartate 4-semialdehyde + NADP(+) + phosphate  (intracellular)
   Genes: EcHS_A3633 or MetaCyc_GHHI_3629_MONOMER

3. L-Homoserine:NAD+ oxidoreductase, EC 1.1.1.3
   H(+) + NADH(2-) + L-aspartate 4-semialdehyde <-> L-homoserine zwitterion + NAD(+)  (intracellular)
   Genes: EcHS_A0003 or EcHS_A4174

4. L-homoserine:NADP+ oxidoreductase, EC 1.1.1.3
   H(+) + L-aspartate 4-semialdehyde + NADPH <-> L-homoserine zwitterion + NADP(+)  (intracellular)
   Genes: EcHS_A0003 or EcHS_A4174 or MetaCyc_GHHI_2_MONOMER or MetaCyc_GHHI_4166_MONOMER

5. 2,3,4,5-Tetrahydrodipicolinate:NADP+ oxidoreductase, EC 1.3.1.26
   H(+) + NADPH + (S)-2,3-dihydrodipicolinate <-> (S)-2,3,4,5-tetrahydrodipicolinate(2-) + NADP(+)  (intracellular)
   Genes: EcHS_A0033

6. 2,3,4,5-Tetrahydrodipicolinate:NAD+ oxidoreductase, EC 1.3.1.26
   H(+) + NADH(2-) + (S)-2,3-dihydrodipicolinate <-> (S)-2,3,4,5-tetrahydrodipicolinate(2-) + NAD(+)  (intracellular)
   Genes: EcHS_A0033

7. Succinyl-CoA:2,3,4,5-tetrahydropyridine-2,6-dicarboxylate N-succinyltransferase, EC 2.3.1.117
   H2O + (S)-2,3,4,5-tetrahydrodipicolinate(2-) + succinyl-CoA(5-) <-> CoA + L-2-succinylamino-6-oxoheptanedioate(3-)  (intracellular)
   Genes: EcHS_A0168

8. N-Succinyl-L-2,6-diaminoheptanedioate:2-oxoglutarate amino-transferase, EC 2.6.1.17
   L-2-succinylamino-6-oxoheptanedioate(3-) + L-glutamate <-> N-(3-carboxylatopropionyl)-LL-2,6-diaminopimelate(2-) + 2-oxoglutarate  (intracellular)
   Genes: EcHS_A3556 or MetaCyc_GHHI_3552_MONOMER

9. N-Succinyl-LL-2,6-diaminoheptanedioate amidohydrolase, EC 3.5.1.18
   succinate(2-) + (2S,6S)-2,6-diaminopimelic acid dizwitterion <-> N-(3-carboxylatopropionyl)-LL-2,6-diaminopimelate(2-) + H2O  (intracellular)
   Genes: EcHS_A2602 or MetaCyc_GHHI_2585_MONOMER

10. R04336, EC 3.5.99.-
   H(+) + H2O + (S)-2,3,4,5-tetrahydrodipicolinate(2-) <-> (S)-2-amino-6-oxopimelate  (intracellular)

11. L-aspartate-4-semialdehyde hydro-lyase [adding pyruvate and cyclizing; (2S,4S)-4-hydroxy-2,3,4,5-tetrahydrodipicolinate-forming], EC 4.3.3.-, 4.3.3.7
   pyruvate + L-aspartate 4-semialdehyde <-> H(+) + H2O + (4S)-4-hydroxy-2,3,4,5-tetrahydro-(2S)-dipicolinate  (intracellular)
   Genes: EcHS_A2610 or MetaCyc_GHHI_2593_MONOMER

12. UDP-N-acetylmuramoyl-L-alanyl-D-glutamyl-meso-2,6-diaminoheptanedioate:D-alanyl-D-alanine ligase(ADP-forming), EC 6.3.2.10, 6.3.2.15
   H(+) + UDP-N-acetylmuramoyl-L-alanyl-D-glutamyl-6-carboxy-L-lysyl-D-alanyl-D-alanine + ADP + phosphate <-> UDP-N-acetylmuramoyl-L-alanyl-D-gamma-glutamyl-meso-2,6-diaminoheptanedioate(4-) + ATP + D-alanyl-D-alanine  (intracellular)
   Genes: EcHS_A0092 or MetaCyc_GHHI_91_MONOMER

13. UDP-N-acetylmuramoyl-L-alanyl-D-glutamate:(L)-meso-2,6-diaminoheptanedioate gamma-ligase (ADP-forming), EC 6.3.2.13
   H(+) + UDP-N-acetylmuramoyl-L-alanyl-D-gamma-glutamyl-meso-2,6-diaminoheptanedioate(4-) + ADP + phosphate <-> ATP + meso-2,6-diaminopimelic acid dizwitterion + UDP-N-acetylmuramoyl-L-alanyl-D-glutamate(4-)  (intracellular)
   Genes: EcHS_A0091 or MetaCyc_GHHI_90_MONOMER

14. LL-2,6-Diaminoheptanedioate 2-epimerase, EC 5.1.1.7
   (2S,6S)-2,6-diaminopimelic acid dizwitterion <-> meso-2,6-diaminopimelic acid dizwitterion  (intracellular)
   Genes: EcHS_A4034 or MetaCyc_GHHI_4027_MONOMER

15. meso-2,6-diaminoheptanedioate carboxy-lyase (L-lysine-forming), EC 4.1.1.20
   H(+) + meso-2,6-diaminopimelic acid dizwitterion <-> CO(2) + L-lysinium(1+)  (intracellular)
   Genes: EcHS_A2985 or MetaCyc_GHHI_2973_MONOMER

16. 2-Hydroxybutane-1,2,4-tricarboxylate hydro-lyase, EC 4.2.1.114, 4.2.1.36, 4.2.1.79
   H2O + but-1-ene-1,2,4-tricarboxylate <-> (2R)-homocitrate  (intracellular)
   Genes: EcHS_A0825 or EcHS_A1387

Subsystem: Lysine biosynthesis